ROS detoxification in Enterobacter nov ERR2221350
Subsystem of AGORA2 Enterobacter nov ERR2221350, a genome-scale metabolic model of Enterobacter nov ERR2221350, version 2.01. It holds 3 reactions and 7 genes.

1. Superoxide Dismutase, EC 1.15.1.1
   2 H+ + 2 superoxide → Hydrogen peroxide + O2  (cytosol)
   Genes: ERR2221350.contigs.RAST.CDS.1136 or ERR2221350.contigs.RAST.CDS.4696 or ERR2221350.contigs.RAST.CDS.4686
   KEGG R00275; MetaNetX MNXR104498

2. hydrogen peroxide reductase (thioredoxin), EC 1.11.1.7
   Hydrogen peroxide + Reduced thioredoxin → 2 H2O + Oxidized thioredoxin  (cytosol)
   Genes: ERR2221350.contigs.RAST.CDS.3672
   MetaNetX MNXR84323

3. Hydrogen-Peroxide:Hydrogen-Peroxide Oxidoreductase Ec:1.11.1.6
   2 Hydrogen peroxide → 2 H2O + O2  (cytosol)
   Genes: ERR2221350.contigs.RAST.CDS.6168 or ERR2221350.contigs.RAST.CDS.4802 or ERR2221350.contigs.RAST.CDS.3392
   MetaNetX MNXR1045

Genes: ERR2221350.contigs.RAST.CDS.1136, ERR2221350.contigs.RAST.CDS.4696, ERR2221350.contigs.RAST.CDS.4686, ERR2221350.contigs.RAST.CDS.3672, ERR2221350.contigs.RAST.CDS.6168, ERR2221350.contigs.RAST.CDS.4802, ERR2221350.contigs.RAST.CDS.3392